Pathway: Vitamin B6 metabolism - Bacteroides fragilis 638R
KEGG pathway bfg00750
Organism: Bacteroides fragilis 638R (Prokaryotes > Bacteria > Bacteroidota > Bacteroides)
Genes are placed on KEGG's reference pathway by orthology. The organism may not use every step.
Class: Metabolism > Metabolism of cofactors and vitamins

[Pyridoxal phosphate biosynthesis, erythrose-4P => pyridoxal-P (module M00124, partly present)]
(1) D-Erythrose 4-phosphate <=> 4-Phospho-D-erythronate. Reaction R01825. No gene is listed for this step.
(2) 4-Phospho-D-erythronate <=> 2-Oxo-3-hydroxy-4-phosphobutanoate. 4-Phospho-D-erythronate + NAD+ <=> 2-Oxo-3-hydroxy-4-phosphobutanoate + NADH + H+ (R04210, EC 1.1.1.290). Catalysed by erythronate-4-phosphate dehydrogenase: pdxB (BF638R_0171).
(3) 2-Oxo-3-hydroxy-4-phosphobutanoate <=> O-Phospho-4-hydroxy-L-threonine. O-Phospho-4-hydroxy-L-threonine + 2-Oxoglutarate <=> 2-Oxo-3-hydroxy-4-phosphobutanoate + L-Glutamate (R05085, EC 2.6.1.52). Catalysed by phosphoserine aminotransferase: serC (BF638R_2143).
(4) O-Phospho-4-hydroxy-L-threonine => 2-Amino-3-oxo-4-phosphonooxybutyrate. Reaction R05681. No gene is listed for this step.
(5) 2-Amino-3-oxo-4-phosphonooxybutyrate => 3-Amino-2-oxopropyl phosphate. Reaction R07406. No gene is listed for this step.
(6) 3-Amino-2-oxopropyl phosphate => Pyridoxine phosphate. 3-Amino-2-oxopropyl phosphate + 1-Deoxy-D-xylulose 5-phosphate <=> Pyridoxine phosphate + Orthophosphate + 2 H2O (R05838, EC 2.6.99.2). Catalysed by pyridoxine 5-phosphate synthase: BF638R_3815.
(7) Pyridoxine phosphate => Pyridoxal phosphate. Pyridoxine phosphate + Oxygen <=> Hydrogen peroxide + Pyridoxal phosphate (R00278, EC 1.4.3.5). Catalysed by pyridoxamine 5'-phosphate oxidase: pdxH (BF638R_1468).

[Further reactions]
O-Phospho-4-hydroxy-L-threonine => 4-Hydroxy-L-threonine. O-Phospho-4-hydroxy-L-threonine + H2O <=> 4-Hydroxy-L-threonine + Orthophosphate (R05086, EC 4.2.3.1). Catalysed by threonine synthase: thrC (BF638R_0607).
Pyridoxal => Pyridoxal phosphate. ATP + Pyridoxal <=> ADP + Pyridoxal phosphate (R00174, EC 2.7.1.35). Catalysed by pyridoxine kinase: BF638R_3421.
Pyridoxine <=> Pyridoxal. Pyridoxine + Oxygen <=> Pyridoxal + Hydrogen peroxide (R01711, EC 1.4.3.5). Catalysed by pyridoxamine 5'-phosphate oxidase: pdxH.
Pyridoxine => Pyridoxine phosphate. ATP + Pyridoxine <=> ADP + Pyridoxine phosphate (R01909, EC 2.7.1.35). Catalysed by pyridoxine kinase: BF638R_3421.
Pyridoxamine phosphate => Pyridoxal phosphate. Pyridoxamine phosphate + H2O + Oxygen <=> Pyridoxal phosphate + Ammonia + Hydrogen peroxide (R00277, EC 1.4.3.5). Catalysed by pyridoxamine 5'-phosphate oxidase: pdxH.
Pyridoxamine <=> Pyridoxal. Pyridoxamine + H2O + Oxygen <=> Pyridoxal + Ammonia + Hydrogen peroxide (R01710, EC 1.4.3.5). Catalysed by pyridoxamine 5'-phosphate oxidase: pdxH.
Pyridoxamine => Pyridoxamine phosphate. ATP + Pyridoxamine <=> ADP + Pyridoxamine phosphate (R02493, EC 2.7.1.35). Catalysed by pyridoxine kinase: BF638R_3421.
